One subsystem of Lactobacillus delbrueckii subsp. lactis strain CNRZ327 (Tjmoutinho/Lactobacillus), a genome-scale metabolic model of Lactobacillus delbrueckii subsp. lactis: 10 reactions and 8 genes.
The model file names no subsystems; reactions are grouped by the subsystem or pathway that their identifiers have in BiGG, VMH, KEGG or MetaCyc, so a group may be only a fragment of its pathway.

1. Nicotinamide amidohydrolase, EC 3.5.1.19, 3.5.1.4
   H2O + Nicotinamide -> NH3 + Niacin  (cytosol)
   Genes: 29397_._12_._peg_._418

2. Nicotinate D-ribonucleotide:diphosphate phosphoribosyltransferase, EC 2.4.2.11
   PPi + Nicotinate ribonucleotide <-> PRPP + Niacin  (cytosol)
   Genes: 29397_._12_._peg_._417

3. Nicotinate-nucleotide:pyrophosphate phosphoribosyltransferase (carboxylating), EC 2.4.2.19
   H+ + PRPP + Quinolinate -> CO2 + PPi + Nicotinate ribonucleotide  (cytosol)
   Genes: 29397_._12_._peg_._387

4. Nicotinate D-ribonucleotide phosphohydrolase, EC 3.1.3.5
   H2O + Nicotinate ribonucleotide -> Phosphate + Nicotinate D-ribonucleoside  (cytosol)
   Genes: 29397_._12_._peg_._1457

5. ATP:nicotinamide-nucleotide adenylyltransferase, EC 2.7.7.1, 2.7.7.18
   ATP + Nicotinate ribonucleotide <-> PPi + Deamido-NAD  (cytosol)
   Genes: 29397_._12_._peg_._96 or 29397_._12_._peg_._96

6. deamido-NAD+:ammonia ligase (AMP-forming), EC 6.3.1.5, 6.3.5.1
   ATP + NH3 + Deamido-NAD -> NAD + PPi + AMP + 2 H+  (cytosol)
   Genes: 29397_._12_._peg_._547

7. ATP:NAD+ 2'-phosphotransferase, EC 2.7.1.23
   ATP + NAD <-> NADP + ADP + H+  (cytosol)
   Genes: 29397_._12_._peg_._710

8. Nicotinamide ribonucleotide phosphohydrolase, EC 3.1.3.5
   H2O + Nicotinamide ribonucleotide -> Phosphate + N-Ribosylnicotinamide  (cytosol)
   Genes: 29397_._12_._peg_._1457

9. ATP:N-ribosylnicotinamide 5'-phosphotransferase, EC 2.7.1.22
   ATP + N-Ribosylnicotinamide <-> ADP + H+ + Nicotinamide ribonucleotide  (cytosol)
   Genes: 29397_._12_._peg_._1413

10. ATP:nicotinamide-nucleotide adenylyltransferase, EC 2.7.7.1, 2.7.7.18
   ATP + Nicotinamide ribonucleotide <-> NAD + PPi  (cytosol)
   Genes: 29397_._12_._peg_._96

Genes: 29397_._12_._peg_._1457, 29397_._12_._peg_._387, 29397_._12_._peg_._418, 29397_._12_._peg_._96, 29397_._12_._peg_._417, 29397_._12_._peg_._1413, 29397_._12_._peg_._710, 29397_._12_._peg_._547

Subsystem: Nicotinate and nicotinamide metabolism